One subsystem of NT5020 (franciscozorrilla/melanie_screen_GEMs), a genome-scale metabolic model of an organism or community that the file does not name: 12 reactions and 5 genes.
The model file names no subsystems; reactions are grouped by the subsystem or pathway that their identifiers have in BiGG, VMH, KEGG or MetaCyc, so a group may be only a fragment of its pathway.

reaction | equation | compartment | EC | gene rule | PMID
N-Acetylneuraminate pyruvate-lyase | N-Acetyl-D-mannosamine + H2O + Phosphoenolpyruvate → N-Acetylneuraminate + Phosphate | cytosol | 2.5.1.56 | - | -
Murein D,D-carboxypeptidase (murein5p3p) (periplasm) | H2O + Two linked disacharide pentapeptide and tripeptide murein units (uncrosslinked, middle of chain) → D-Alanine + Two linked disacharide tetrapeptide and tripeptide murein units (uncrosslinked, middle of chain) | periplasm | 3.4.16.4 | NC_014370_1_1117 | -
Murein polymerizing transglycosylase | 2 Undecaprenyl-diphospho-N-acetylmuramoyl-(N-acetylglucosamine)-L-ala-D-glu-meso-2,6-diaminopimeloyl-D-ala-D-ala [cytosol] → 2 H+ [cytosol] + 2 Undecaprenyl diphosphate [cytosol] + Two linked disacharide pentapeptide murein units (uncrosslinked, middle of chain) [periplasm] | several | - | NC_014370_1_224 or NC_014371_1_448 | -
Murein crosslinking transpeptidase 1A:(A2pm->D-ala) (periplasm) | Two linked disacharide pentapeptide murein units (uncrosslinked, middle of chain) → D-Alanine + Two disacharide linked murein units, pentapeptide crosslinked tetrapeptide (A2pm->D-ala) (middle of chain) | periplasm | - | NC_014370_1_428 or NC_014371_1_448 | -
Murein D,D-carboxypeptidase (murein5px4p) (periplasm) | H2O + Two disacharide linked murein units, pentapeptide crosslinked tetrapeptide (A2pm->D-ala) (middle of chain) → D-Alanine + Two disacharide linked murein units, tetrapeptide corsslinked tetrapeptide (A2pm->D-ala) (middle of chain) | periplasm | 3.4.16.4 | NC_014370_1_1117 | -
Murein crosslinking transpeptidase 1B:(A2pm->A2pm) (periplasm) | Two linked disacharide pentapeptide murein units (uncrosslinked, middle of chain) → D-Alanyl-D-alanine + Two disacharide linked murein units, pentapeptide corsslinked tripeptide (A2pm->A2pm) (middle of chain) | periplasm | - | NC_014370_1_428 or NC_014371_1_448 | -
Murein L,D-carboxypeptidase (murein5px3p) (periplasm) | H2O + Two disacharide linked murein units, pentapeptide corsslinked tripeptide (A2pm->A2pm) (middle of chain) → D-Alanyl-D-alanine + Two disacharide linked murein units, tripeptide crosslinked tripeptide (A2pm->A2pm) (middle of chain) | periplasm | 3.4.17.13 | - | -
Murein D,D-carboxypeptidase (murein5p5p) (periplasm) | H2O + Two linked disacharide pentapeptide murein units (uncrosslinked, middle of chain) → D-Alanine + Two linked disacharide pentapeptide and tetrapeptide murein units (uncrosslinked, middle of chain) | periplasm | 3.4.16.4 | NC_014370_1_1117 | -
Murein D,D-carboxypeptidase (murein5p4p) (periplasm) | H2O + Two linked disacharide pentapeptide and tetrapeptide murein units (uncrosslinked, middle of chain) → D-Alanine + Two linked disacharide tetrapeptide murein units (uncrosslinked, middle of chain) | periplasm | 3.4.16.4 | NC_014370_1_1117 | -
Murein polymerizing transglycosylase 2 (three linked units) | Undecaprenyl-diphospho-N-acetylmuramoyl-(N-acetylglucosamine)-L-ala-D-glu-meso-2,6-diaminopimeloyl-D-ala-D-ala [cytosol] + Two linked disacharide pentapeptide murein units (uncrosslinked, middle of chain) [periplasm] → H+ [cytosol] + Undecaprenyl diphosphate [cytosol] + Three linked disacharide pentapeptide murein units (uncrosslinked, middle of chain) [periplasm] | several | - | NC_014371_1_366 or NC_014371_1_448 | -
Murein crosslinking transpeptidase 1A:(A2pm->D-ala) (periplasm) | Three linked disacharide pentapeptide murein units (uncrosslinked, middle of chain) → 2 D-Alanine + Three disacharide linked murein units (pentapeptide crosslinked tetrapeptide (A2pm->D-ala) tetrapeptide corsslinked tetrapeptide (A2pm->D-ala)) (middle of chain) | periplasm | - | NC_014370_1_428 or NC_014371_1_448 | -
Murein D,D-carboxypeptidase (murein5px4px4p) (periplasm) | H2O + Three disacharide linked murein units (pentapeptide crosslinked tetrapeptide (A2pm->D-ala) tetrapeptide corsslinked tetrapeptide (A2pm->D-ala)) (middle of chain) → D-Alanine + Three disacharide linked murein units (tetrapeptide crosslinked tetrapeptide (A2pm->D-ala) & tetrapeptide corsslinked tetrapeptide (A2pm->D-ala)) (middle of chain) | periplasm | 3.4.16.4 | NC_014370_1_1117 | -

Subsystem: Murein Biosynthesis